Glutathione metabolism in Paucilactobacillus oligofermentans DSM 15707 = LMG 22743
Subsystem of Lactobacillus oligofermentans DSM 15707 = LMG 22743 (Tjmoutinho/Lactobacillus), a genome-scale metabolic model of Paucilactobacillus oligofermentans DSM 15707 = LMG 22743. It holds 4 reactions and 4 genes.
The model file names no subsystems; reactions are grouped by the subsystem or pathway that their identifiers have in BiGG, VMH, KEGG or MetaCyc, so a group may be only a fragment of its pathway.

- H2O + Cys-Gly ⇌ Glycine + L-Cysteine in the cytosol. L-cysteinylglycine dipeptidase (EC 3.4.11.1, 3.4.11.2, 3.4.11.23), encoded by 1423778_._4_._peg_._751 or 1423778_._4_._peg_._1771.
- ATP + L-Glutamate + L-Cysteine → ADP + Phosphate + H+ + gamma-Glutamylcysteine in the cytosol. L-Glutamate:L-cysteine gamma-ligase (ADP-forming) (EC 6.3.2.2), encoded by 1423778_._4_._peg_._781.
- 2 GSH + H2S2O3 ⇌ H+ + Sulfite + Oxidized glutathione + H2S in the cytosol. Thiosulfate:thiol sulfurtransferase (EC 2.8.1.3), encoded by 1423778_._4_._peg_._1446.
- NADPH + H+ + Oxidized glutathione → NADP + 2 GSH in the cytosol. glutathione:NADP+ oxidoreductase (EC 1.6.4.2, 1.8.1.7), no gene assigned.